One subsystem of 1262942.0 (lanl/friendlyNets), a genome-scale metabolic model of Roseburia sp. CAG:182: 12 reactions and 8 genes.
The model file names no subsystems; reactions are grouped by the subsystem or pathway that their identifiers have in BiGG, VMH, KEGG or MetaCyc, so a group may be only a fragment of its pathway.

1. ATP:pantothenate 4'-phosphotransferase, EC 2.7.1.33
   PAN + ATP => ADP + H+ + 4-phosphopantothenate  (cytosol)
   Genes: CDF42206.1 or CDF42566.1

2. (R)-4'-Phosphopantothenate:L-cysteine ligase, EC 6.3.2.5
   CTP + L-Cysteine + 4-phosphopantothenate => (R)-4'-Phosphopantothenoyl-L-cysteine + PPi + CMP + 2 H+  (cytosol)
   Genes: CDF42565.1

3. N-[(R)-4'-Phosphopantothenoyl]-L-cysteine carboxy-lyase, EC 4.1.1.36
   H+ + (R)-4'-Phosphopantothenoyl-L-cysteine => CO2 + Phosphopantetheine  (cytosol)
   Genes: CDF42565.1

4. ATP:pantetheine-4'-phosphate adenylyltransferase, EC 2.7.7.3
   Phosphopantetheine + ATP => PPi + Dephospho-CoA  (cytosol)
   Genes: CDF42549.1

5. ATP:dephospho-CoA 3'-phosphotransferase, EC 2.7.1.24
   Dephospho-CoA + ATP => ADP + CoA + H+  (cytosol)
   Genes: CDF42605.1

6. (R)-4'-Phosphopantothenate:L-cysteine ligase, EC 6.3.2.5, 6.3.2.51
   ATP + L-Cysteine + 4-phosphopantothenate => PPi + AMP + 2 H+ + (R)-4'-Phosphopantothenoyl-L-cysteine  (cytosol)
   Genes: CDF42565.1

7. ATP:pantothenate 4'-phosphotransferase, EC 2.7.1.33
   N-Pantothenoylcysteine + ATP => ADP + H+ + (R)-4'-Phosphopantothenoyl-L-cysteine  (cytosol)
   Genes: CDF42206.1 or CDF42566.1

8. (R)-Pantoate:NADP+ 2-oxidoreductase, EC 1.1.1.169
   Pantoate + NADP <=> 2-Dehydropantoate + NADPH + H+  (cytosol)
   Genes: CDF43441.1

9. ATP:pantothenate 4'-phosphotransferase, EC 2.7.1.33, 2.7.1.34
   Pantetheine + ATP => ADP + H+ + Phosphopantetheine  (cytosol)
   Genes: CDF42206.1 or CDF42566.1

10. 2,3-Dihydroxy-3-methylbutanoate:NADP+ oxidoreductase (isomerizing), EC 1.1.1.86
   ALCTT + NADPH + H+ <=> NADP + 2,3-Dihydroxy-isovalerate  (cytosol)
   Genes: CDF43089.1

11. 2,3-Dihydroxy-3-methylbutanoate hydro-lyase, EC 4.2.1.9
   2,3-Dihydroxy-isovalerate => 3-Methyl-2-oxobutanoate + H2O  (cytosol)
   Genes: CDF43871.1

12. CoA:apo-[acyl-carrier-protein] pantetheinephosphotransferase, EC 2.7.8.-, 2.7.8.7
   CoA + apo-ACP => Adenosine 3-5-bisphosphate + ACP  (cytosol)

Genes: CDF42565.1, CDF43871.1, CDF42605.1, CDF42549.1, CDF42206.1, CDF42566.1, CDF43441.1, CDF43089.1

Subsystem: Pantothenate and CoA biosynthesis